16bestgem Phytophthora infestans: D-myo-inositol (1,4,5)-trisphosphate degradation
Organism: Phytophthora infestans
3 reactions and 12 genes.

- H2O + D-myo-inositol (1,4,5)-trisphosphate → phosphate + D-myo-inositol (1,4)-bisphosphate in the cytosol. D-myo-Inositol-1,4,5-trisphosphate 5-phosphohydrolase, encoded by (PITG_20083T0) or (PITG_12275T0 and PITG_12274T0) or (PITG_05223T0) or (PITG_12914T0) or (PITG_00336T0 and PITG_00315T0).
- D-myo-inositol (1,4)-bisphosphate + H2O → phosphate + 1D-myo-inositol 4-monophosphate in the cytosol. inositol-1,4-bisphosphate 1-phosphatase, encoded by PITG_06011T0.
- 1D-myo-inositol 4-monophosphate + H2O → myo-inositol + phosphate in the cytosol. myo-Inositol 4-phosphate phosphahydrolase, encoded by (PITG_09566T0) or (PITG_06011T0) or (PITG_07933T0 and PITG_21668T0) or (PITG_15074T0).